AGORA2 Clostridium difficile NAP08: Phenylalanine metabolism
Organism: Clostridium difficile NAP08
16 reactions and 26 genes.

1. 3-deoxy-D-arabino-heptulosonate 7-phosphate synthetase (DDPA), EC 4.1.2.15
   D-Erythrose 4-phosphate + H2O + Phosphoenolpyruvate -> 2-Dehydro-3-deoxy-D-arabino-heptonate 7-phosphate + phosphate  (cytosol)
   Genes: 525259.3.peg.2840 or 525259.3.peg.483

2. 3-dehydroquinate synthase (DHQS), EC 4.2.3.4
   2-Dehydro-3-deoxy-D-arabino-heptonate 7-phosphate -> 3-Dehydroquinate + phosphate  (cytosol)
   Genes: 525259.3.peg.482

3. 3-dehydroquinate dehydratase, irreversible (DHQTi), EC 4.2.1.10
   3-Dehydroquinate -> 3-Dehydroshikimate + H2O  (cytosol)
   Genes: 525259.3.peg.1106

4. shikimate dehydrogenase (SHK3Dr), EC 1.1.1.25
   3-Dehydroshikimate + H+ + NADPH <-> NADP+ + Shikimate  (cytosol)
   Genes: 525259.3.peg.3591 or 525259.3.peg.478

5. shikimate kinase (SHKK), EC 2.7.1.71
   ATP + Shikimate -> ADP + H+ + Shikimate 5-phosphate  (cytosol)
   Genes: 525259.3.477_1.peg

6. 3-phosphoshikimate 1-carboxyvinyltransferase (PSCVT), EC 2.5.1.19
   Phosphoenolpyruvate + Shikimate 5-phosphate <-> 5-O-(1-Carboxyvinyl)-3-phosphoshikimate + phosphate  (cytosol)
   Genes: 525259.3.481.peg

7. chorismate synthase (CHORS), EC 4.2.3.5
   5-O-(1-Carboxyvinyl)-3-phosphoshikimate -> chorismate + phosphate  (cytosol)
   Genes: 525259.3.480_9.peg

8. chorismate mutase (CHORM), EC 5.4.99.5
   chorismate -> Prephenate  (cytosol)
   Genes: 525259.3.479_10_13.peg

9. L-arogenate:2-oxoglutarate aminotransferase (LARGNAT), EC 2.6.1.57
   L-Arogenate + Oxaloacetate <-> L-aspartate + Prephenate  (cytosol)
   Genes: 525259.3.1042_21.peg or 525259.3.1074_21.peg or 525259.3.1075_21.peg or 525259.3.1076_21.peg or 525259.3.1077_21.peg or 525259.3.1151_21.peg or 525259.3.1353_16_21.peg or 525259.3.1353_16_21.peg or 525259.3.1354_16_21.peg or 525259.3.1354_16_21.peg or 525259.3.2372_21.peg or 525259.3.2796_21.peg or 525259.3.2943_20.peg or 525259.3.3474_21.peg or 525259.3.3608_21.peg or 525259.3.825_20.peg or 525259.3.842_21.peg or 525259.3.957_16_21.peg or 525259.3.957_16_21.peg

10. prephenate dehydratase (PPNDH), EC 4.2.1.51
   H+ + Prephenate -> CO2 + H2O + keto-phenylpyruvate  (cytosol)
   Genes: 525259.3.479_10_13.peg

11. indolepyruvate ferredoxin oxidoreductase (phenylpyvurate) (IOR2), EC 1.2.7.8
   CoA + Oxidized ferredoxin + H+ + keto-phenylpyruvate <-> CO2 + Reduced ferredoxin + phenylacetyl-CoA(4-)  (cytosol)

12. Cinnamate reductase (CINNMR)
   trans-Cinnamate + Reduced ferredoxin <-> Oxidized ferredoxin + Phenylpropanoate  (cytosol)

13. phenylacetate-CoA ligase (PACCOALr), EC 6.2.1.30
   ATP + CoA + phenylacetate <-> AMP + phenylacetyl-CoA(4-) + Diphosphate  (cytosol)

14. Phenylalanine Transaminase (PHETA1), EC 2.6.1.1, 2.6.1.42, 2.6.1.5, 2.6.1.57, 2.6.1.58, 2.6.1.9
   2-Oxoglutarate + L-phenylalanine <-> L-glutamate + keto-phenylpyruvate  (cytosol)
   Genes: 525259.3.1042_21.peg or 525259.3.1074_21.peg or 525259.3.1075_21.peg or 525259.3.1076_21.peg or 525259.3.1077_21.peg or 525259.3.1151_21.peg or 525259.3.1353_16_21.peg or 525259.3.1353_16_21.peg or 525259.3.1354_16_21.peg or 525259.3.1354_16_21.peg or 525259.3.2372_21.peg or 525259.3.2796_21.peg or 525259.3.2943_20.peg or 525259.3.3474_21.peg or 525259.3.3608_21.peg or 525259.3.825_20.peg or 525259.3.842_21.peg or 525259.3.957_16_21.peg or 525259.3.957_16_21.peg

15. Phenyllactate oxidoreductase (PLACOR), EC 1.1.1.222, 1.1.1.237
   NAD+ + Phenyllactate <-> H+ + NADH + keto-phenylpyruvate  (cytosol)

16. Phenyllactate dehydratase (PLACD)
   Phenyllactate -> trans-Cinnamate + H2O  (cytosol)